One subsystem of model (cdalldorf/coralme), a genome-scale metabolic model of an organism or community that the file does not name: 1 reaction.
The model file names no subsystems; reactions are grouped by the subsystem or pathway that their identifiers have in BiGG, VMH, KEGG or MetaCyc, so a group may be only a fragment of its pathway.

Boundary reactions, extracellular space, closed by default: Phenylacetic acid.

Subsystem: Transport, extracellular